A KEGG organism pathway
Organism: Patiriisocius sp. Uisw_017 (Prokaryotes > Bacteria > Bacteroidota > Patiriisocius)
Derived from the reference map by orthology, which does not show that the pathway is active here.
Only part of this genome's gene assignments is listed here.

Reactions
* L-Tyrosine => Iminoglycine. L-Tyrosine + S-Adenosyl-L-methionine + Reduced acceptor <=> Iminoglycine + 4-Cresol + 5'-Deoxyadenosine + L-Methionine + Acceptor (R10246, EC 4.1.99.19). Catalysed by 2-iminoacetate synthase: thiH (ABXT67_14240).
* Thiamin monophosphate => Thiamin diphosphate. ATP + Thiamin monophosphate <=> ADP + Thiamin diphosphate (R00617, EC 2.7.4.16). Catalysed by thiamine-monophosphate kinase: thiL (ABXT67_04160).

Name of this pathway: Thiamine metabolism - Patiriisocius sp. Uisw_017
KEGG pathway pati00730
Class: Metabolism > Metabolism of cofactors and vitamins
